pyrimidine deoxyribonucleotides biosynthesis from CTP in an organism or community that the file does not name
Subsystem of Coproplasma_stercorigallinarum_corn_gapFilled_adapted (ParkinsonLab/Chicken_microbiome), a genome-scale metabolic model of an organism or community that the file does not name. It holds 7 reactions and 24 genes.

reaction | equation | compartment | EC | gene rule | PMID
ATP phosphohydrolase (protein-secreting) | H2O + ATP → H+ + ADP + Phosphate | cytosol | 7.6.2.2, 3.6.3.44 | (k141_1002_1935_73 or k141_1180_7074_5563 or k141_830_1541_9) and k141_1043_4310_2901 and (k141_1180_5423_3852 or k141_1219_826_2577 or k141_1311_7504_8223 or k141_276_1833_70 or k141_385_777_2342 or k141_691_1682_3 or k141_814_4586_2865 or k141_814_2563_971 or k141_841_28_1578 or k141_864_273_1814) and k141_1241_4493_3114 and (k141_1329_120_1205 or k141_523_1600_497 or k141_666_2092_3147 or k141_693_14193_15287 or k141_850_1286_531) and k141_683_3191_561 | -
dCMP aminohydrolase | H+ + H2O + dCMP → NH3 + dUMP | cytosol | 3.5.4.12 | k141_663_3182_3637 | -
ATP:dUMP phosphotransferase | H+ + ATP + dUMP ⇌ ADP + dUDP | cytosol | 2.7.4.12, 2.7.4.13, 2.7.4.9 | k141_1253_1874_2476 | -
5,10-Methylenetetrahydrofolate:dUMP C-methyltransferase | 5-10-Methylenetetrahydrofolate + dUMP → dTMP + Dihydrofolate | cytosol | 2.1.1.45 | k141_638_2285_3040 | -
ATP:dTMP phosphotransferase | H+ + ATP + dTMP ⇌ ADP + dTDP | cytosol | 2.7.4.12, 2.7.4.13, 2.7.4.9 | k141_1253_1874_2476 | -
TMDSf | 5-10-Methylenetetrahydrofolate + dUMP + FMNH2 ⇌ H+ + Tetrahydrofolate + dTMP + FMN | cytosol | 2.1.1.45 | k141_638_2285_3040 | -
dCMP deaminase (CMP) | H+ + H2O + CMP → UMP + NH3 | cytosol | 3.5.4.12 | k141_663_3182_3637 | -

Genes: k141_1002_1935_73, k141_1180_7074_5563, k141_830_1541_9, k141_1043_4310_2901, k141_1180_5423_3852, k141_1219_826_2577, k141_1311_7504_8223, k141_276_1833_70, k141_385_777_2342, k141_691_1682_3, k141_814_4586_2865, k141_814_2563_971, k141_841_28_1578, k141_864_273_1814, k141_1241_4493_3114, k141_1329_120_1205, k141_523_1600_497, k141_666_2092_3147, k141_693_14193_15287, k141_850_1286_531, k141_683_3191_561, k141_663_3182_3637, k141_1253_1874_2476, k141_638_2285_3040